A KEGG organism pathway
Organism: Listeria marthii (Prokaryotes > Bacteria > Bacilli > Listeria)
The steps and any description are KEGG's general ones. This genome's genes are matched to them by orthology.

[Reaction sequence 1]
Step 1: Pyruvate => (S)-2-Acetolactate. (S)-2-Acetolactate + CO2 <=> 2 Pyruvate (R00226, EC 2.2.1.6). Catalysed by acetolactate synthase I/II/III large subunit: ilvB (LAX80_009730), alsS (LAX80_009840); acetolactate synthase I/III small subunit: ilvN (LAX80_009735).
Step 2: (S)-2-Acetolactate <=> 3-Hydroxy-3-methyl-2-oxobutanoic acid (R05071, EC 1.1.1.86). Catalysed by ketol-acid reductoisomerase: ilvC (LAX80_009740).
Step 3: 3-Hydroxy-3-methyl-2-oxobutanoic acid => (R)-2,3-Dihydroxy-3-methylbutanoate. (R)-2,3-Dihydroxy-3-methylbutanoate + NADP+ <=> 3-Hydroxy-3-methyl-2-oxobutanoic acid + NADPH + H+ (R04440, EC 1.1.1.86). Catalysed by ketol-acid reductoisomerase: ilvC.
- Alternative to steps 2-3: (S)-2-Acetolactate => (R)-2,3-Dihydroxy-3-methylbutanoate. (R)-2,3-Dihydroxy-3-methylbutanoate + NADP+ <=> (S)-2-Acetolactate + NADPH + H+ (R04439, EC 1.1.1.86). Catalysed by ketol-acid reductoisomerase: ilvC.
Step 4: (R)-2,3-Dihydroxy-3-methylbutanoate => 3-Methyl-2-oxobutanoic acid. (R)-2,3-Dihydroxy-3-methylbutanoate <=> 3-Methyl-2-oxobutanoic acid + H2O (R04441, EC 4.2.1.9). Catalysed by dihydroxy-acid dehydratase: ilvD (LAX80_009725).
Step 5: 3-Methyl-2-oxobutanoic acid <=> L-Valine. L-Valine + 2-Oxoglutarate <=> 3-Methyl-2-oxobutanoic acid + L-Glutamate (R01214, EC 2.6.1.42). Catalysed by branched-chain amino acid aminotransferase: LAX80_004525.
Step 6: New starting compound: 2-Oxobutanoate => (S)-2-Aceto-2-hydroxybutanoate. Pyruvate + 2-Oxobutanoate <=> (S)-2-Aceto-2-hydroxybutanoate + CO2 (R08648, EC 2.2.1.6). Catalysed by acetolactate synthase I/II/III large subunit: ilvB, alsS; acetolactate synthase I/III small subunit: ilvN.
Step 7: (S)-2-Aceto-2-hydroxybutanoate <=> (R)-3-Hydroxy-3-methyl-2-oxopentanoate (R05069, EC 1.1.1.86). Catalysed by ketol-acid reductoisomerase: ilvC.
Step 8: (R)-3-Hydroxy-3-methyl-2-oxopentanoate => (R)-2,3-Dihydroxy-3-methylpentanoate. (R)-2,3-Dihydroxy-3-methylpentanoate + NADP+ <=> (R)-3-Hydroxy-3-methyl-2-oxopentanoate + NADPH + H+ (R05068, EC 1.1.1.86). Catalysed by ketol-acid reductoisomerase: ilvC.
Step 9: (R)-2,3-Dihydroxy-3-methylpentanoate => (S)-3-Methyl-2-oxopentanoic acid. (R)-2,3-Dihydroxy-3-methylpentanoate <=> (S)-3-Methyl-2-oxopentanoic acid + H2O (R05070, EC 4.2.1.9). Catalysed by dihydroxy-acid dehydratase: ilvD.
Step 10: (S)-3-Methyl-2-oxopentanoic acid <=> L-Isoleucine. L-Isoleucine + 2-Oxoglutarate <=> (S)-3-Methyl-2-oxopentanoic acid + L-Glutamate (R02199, EC 2.6.1.42). Catalysed by branched-chain amino acid aminotransferase: LAX80_004525.

[Reaction sequence 2]
Step 1: L-Aspartate => 4-Phospho-L-aspartate. ATP + L-Aspartate <=> ADP + 4-Phospho-L-aspartate (R00480, EC 2.7.2.4). Catalysed by aspartate kinase: LAX80_005740, dapG (LAX80_006840), LAX80_011455.
Step 2: 4-Phospho-L-aspartate => L-Aspartate 4-semialdehyde. L-Aspartate 4-semialdehyde + Orthophosphate + NADP+ <=> 4-Phospho-L-aspartate + NADPH + H+ (R02291, EC 1.2.1.11). Catalysed by aspartate-semialdehyde dehydrogenase: LAX80_006845.
Step 3: L-Aspartate 4-semialdehyde => (2S,4S)-4-Hydroxy-2,3,4,5-tetrahydrodipicolinate. L-Aspartate 4-semialdehyde + Pyruvate <=> (2S,4S)-4-Hydroxy-2,3,4,5-tetrahydrodipicolinate + H2O (R10147, EC 4.3.3.7). Catalysed by 4-hydroxy-tetrahydrodipicolinate synthase: dapA (LAX80_006835).
Step 4: (2S,4S)-4-Hydroxy-2,3,4,5-tetrahydrodipicolinate => 2,3,4,5-Tetrahydrodipicolinate. 2,3,4,5-Tetrahydrodipicolinate + NAD+ + H2O <=> (2S,4S)-4-Hydroxy-2,3,4,5-tetrahydrodipicolinate + NADH + H+ (R04198, EC 1.17.1.8). Catalysed by 4-hydroxy-tetrahydrodipicolinate reductase: dapB (LAX80_009375). Alternatively: 2,3,4,5-Tetrahydrodipicolinate + NADP+ + H2O <=> (2S,4S)-4-Hydroxy-2,3,4,5-tetrahydrodipicolinate + NADPH + H+ (R04199, EC 1.17.1.8). Catalysed by 4-hydroxy-tetrahydrodipicolinate reductase: dapB.
Step 5: 2,3,4,5-Tetrahydrodipicolinate => N-Acetyl-L-2-amino-6-oxopimelate. 2,3,4,5-Tetrahydrodipicolinate + Acetyl-CoA + H2O <=> N-Acetyl-L-2-amino-6-oxopimelate + CoA (R04364, EC 2.3.1.89). Catalysed by tetrahydrodipicolinate N-acetyltransferase: dapD (LAX80_004690).
Step 6: N-Acetyl-L-2-amino-6-oxopimelate => N6-Acetyl-LL-2,6-diaminoheptanedioate. N6-Acetyl-LL-2,6-diaminoheptanedioate + 2-Oxoglutarate <=> N-Acetyl-L-2-amino-6-oxopimelate + L-Glutamate (R04467, EC 2.6.1.-). Catalysed by aminotransferase: LAX80_004665.
Step 7: N6-Acetyl-LL-2,6-diaminoheptanedioate => LL-2,6-Diaminoheptanedioate. N6-Acetyl-LL-2,6-diaminoheptanedioate + H2O <=> Acetate + LL-2,6-Diaminoheptanedioate (R02733, EC 3.5.1.47). Catalysed by N-acetyldiaminopimelate deacetylase: LAX80_004695.
Step 8: LL-2,6-Diaminoheptanedioate <=> meso-2,6-Diaminoheptanedioate (R02735, EC 5.1.1.7). Catalysed by diaminopimelate epimerase: dapF (LAX80_009855).
Step 9: meso-2,6-Diaminoheptanedioate => L-Lysine. meso-2,6-Diaminoheptanedioate <=> L-Lysine + CO2 (R00451, EC 4.1.1.20). Catalysed by diaminopimelate decarboxylase: lysA (LAX80_009600).

[Reaction sequence 3 (genes listed for only part of it)]
Step 1: L-Aspartate => 4-Phospho-L-aspartate. Reaction R00480 (LAX80_005740, dapG, LAX80_011455), as in step 1 of reaction sequence 2.
Step 2: 4-Phospho-L-aspartate => L-Aspartate 4-semialdehyde. Reaction R02291 (LAX80_006845), as in step 2 of reaction sequence 2.
Step 3: L-Aspartate 4-semialdehyde => L-Homoserine. L-Homoserine + NAD+ <=> L-Aspartate 4-semialdehyde + NADH + H+ (R01773, EC 1.1.1.3). Catalysed by homoserine dehydrogenase: LAX80_012330. Alternatively: L-Homoserine + NADP+ <=> L-Aspartate 4-semialdehyde + NADPH + H+ (R01775, EC 1.1.1.3). Catalysed by homoserine dehydrogenase: LAX80_012330.
Step 4: L-Homoserine => O-Succinyl-L-homoserine. Succinyl-CoA + L-Homoserine <=> CoA + O-Succinyl-L-homoserine (R01777, EC 2.3.1.46). Catalysed by homoserine O-acetyltransferase/O-succinyltransferase: metX (LAX80_002665).
Step 5: O-Succinyl-L-homoserine => L-Cystathionine. O-Succinyl-L-homoserine + L-Cysteine <=> L-Cystathionine + Succinate (R03260, EC 2.5.1.48). Catalysed by cystathionine gamma-synthase: LAX80_008065.
Step 6: From the product of step 3: L-Homoserine => O-Phospho-L-homoserine. ATP + L-Homoserine <=> ADP + O-Phospho-L-homoserine (R01771, EC 2.7.1.39). Catalysed by homoserine kinase: thrB (LAX80_012320).
Step 7: O-Phospho-L-homoserine => L-Cystathionine. Reaction R13363. No gene is listed for this step.
Step 8: L-Cystathionine => L-Homocysteine. L-Cystathionine + H2O <=> L-Homocysteine + Ammonia + Pyruvate (R01286, EC 4.4.1.13). Catalysed by cysteine-S-conjugate beta-lyase: metC (LAX80_008060); cysteine-S-conjugate beta-lyase: LAX80_011435.
Step 9: L-Homocysteine => L-Methionine. 5-Methyltetrahydrofolate + L-Homocysteine <=> Tetrahydrofolate + L-Methionine (R00946, EC 2.1.1.13). Catalysed by methionine synthase / methylenetetrahydrofolate reductase (NADH): LAX80_008055. Alternatively: 5-Methyltetrahydropteroyltri-L-glutamate + L-Homocysteine <=> Tetrahydropteroyltri-L-glutamate + L-Methionine (R04405, EC 2.1.1.14). Catalysed by 5-methyltetrahydropteroyltriglutamate--homocysteine methyltransferase: metE (LAX80_008070).

[Reaction sequence 4]
Step 1: 5-Phospho-alpha-D-ribose 1-diphosphate => 1-(5-Phospho-D-ribosyl)-ATP. 1-(5-Phospho-D-ribosyl)-ATP + Diphosphate <=> ATP + 5-Phospho-alpha-D-ribose 1-diphosphate (R01071, EC 2.4.2.17). Catalysed by ATP phosphoribosyltransferase: hisG (LAX80_002535); ATP phosphoribosyltransferase regulatory subunit: LAX80_002540.
Step 2: 1-(5-Phospho-D-ribosyl)-ATP => Phosphoribosyl-AMP. 1-(5-Phospho-D-ribosyl)-ATP + H2O <=> Phosphoribosyl-AMP + Diphosphate (R04035, EC 3.6.1.31). Catalysed by phosphoribosyl-ATP pyrophosphohydrolase: hisE (LAX80_002500).
Step 3: Phosphoribosyl-AMP => 5-(5-Phospho-D-ribosylaminoformimino)-1-(5-phosphoribosyl)-imidazole-4-carboxamide. Phosphoribosyl-AMP + H2O <=> 5-(5-Phospho-D-ribosylaminoformimino)-1-(5-phosphoribosyl)-imidazole-4-carboxamide (R04037, EC 3.5.4.19). Catalysed by phosphoribosyl-AMP cyclohydrolase: hisI (LAX80_002505).
Step 4: 5-(5-Phospho-D-ribosylaminoformimino)-1-(5-phosphoribosyl)-imidazole-4-carboxamide <=> N-(5'-Phospho-D-1'-ribulosylformimino)-5-amino-1-(5''-phospho-D-ribosyl)-4-imidazolecarboxamide (R04640, EC 5.3.1.16). Catalysed by phosphoribosylformimino-5-aminoimidazole carboxamide ribotide isomerase: hisA (LAX80_002515).
Step 5: N-(5'-Phospho-D-1'-ribulosylformimino)-5-amino-1-(5''-phospho-D-ribosyl)-4-imidazolecarboxamide => D-erythro-1-(Imidazol-4-yl)glycerol 3-phosphate. N-(5'-Phospho-D-1'-ribulosylformimino)-5-amino-1-(5''-phospho-D-ribosyl)-4-imidazolecarboxamide + L-Glutamine <=> D-erythro-1-(Imidazol-4-yl)glycerol 3-phosphate + 1-(5'-Phosphoribosyl)-5-amino-4-imidazolecarboxamide + L-Glutamate (R04558, EC 4.3.2.10). Catalysed by imidazole glycerol-phosphate synthase subunit HisF: hisF (LAX80_002510); imidazole glycerol-phosphate synthase subunit HisH: hisH (LAX80_002520).
Step 6: D-erythro-1-(Imidazol-4-yl)glycerol 3-phosphate => 3-(Imidazol-4-yl)-2-oxopropyl phosphate. D-erythro-1-(Imidazol-4-yl)glycerol 3-phosphate <=> 3-(Imidazol-4-yl)-2-oxopropyl phosphate + H2O (R03457, EC 4.2.1.19). Catalysed by imidazoleglycerol-phosphate dehydratase: hisB (LAX80_002525).
Step 7: 3-(Imidazol-4-yl)-2-oxopropyl phosphate => L-Histidinol phosphate. L-Histidinol phosphate + 2-Oxoglutarate <=> 3-(Imidazol-4-yl)-2-oxopropyl phosphate + L-Glutamate (R03243, EC 2.6.1.9). Catalysed by histidinol-phosphate aminotransferase: hisC (LAX80_009465).
Step 8: L-Histidinol phosphate => L-Histidinol. L-Histidinol phosphate + H2O <=> L-Histidinol + Orthophosphate (R03013, EC 3.1.3.15). Catalysed by histidinol-phosphatase (PHP family): hisJ (LAX80_002545).
Step 9: L-Histidinol => L-Histidinal. L-Histidinol + NAD+ <=> L-Histidinal + NADH + H+ (R03012, EC 1.1.1.23). Catalysed by histidinol dehydrogenase: hisD (LAX80_002530).
Step 10: L-Histidinal => L-Histidine. L-Histidinal + H2O + NAD+ <=> L-Histidine + NADH + H+ (R01163, EC 1.1.1.23). Catalysed by histidinol dehydrogenase: hisD.

[Reaction sequence 5]
Step 1: Phosphoenolpyruvate + D-Erythrose 4-phosphate => 2-Dehydro-3-deoxy-D-arabino-heptonate 7-phosphate. Phosphoenolpyruvate + D-Erythrose 4-phosphate + H2O <=> 2-Dehydro-3-deoxy-D-arabino-heptonate 7-phosphate + Orthophosphate (R01826, EC 2.5.1.54). Catalysed by 3-deoxy-7-phosphoheptulonate synthase / chorismate mutase: LAX80_007665.
Step 2: 2-Dehydro-3-deoxy-D-arabino-heptonate 7-phosphate => 3-Dehydroquinate. 2-Dehydro-3-deoxy-D-arabino-heptonate 7-phosphate <=> 3-Dehydroquinate + Orthophosphate (R03083, EC 4.2.3.4). Catalysed by 3-dehydroquinate synthase: aroB (LAX80_009475).
Step 3: 3-Dehydroquinate => 3-Dehydroshikimate. 3-Dehydroquinate <=> 3-Dehydroshikimate + H2O (R03084, EC 4.2.1.10). Catalysed by 3-dehydroquinate dehydratase I: aroD (LAX80_002255).
Step 4: 3-Dehydroshikimate => Shikimate. Shikimate + NADP+ <=> 3-Dehydroshikimate + NADPH + H+ (R02413, EC 1.1.1.25). Catalysed by shikimate dehydrogenase: aroE (LAX80_007110).
Step 5: Shikimate => Shikimate 3-phosphate. ATP + Shikimate <=> ADP + Shikimate 3-phosphate (R02412, EC 2.7.1.71). Catalysed by shikimate kinase: LAX80_008550.
Step 6: Shikimate 3-phosphate => 5-O-(1-Carboxyvinyl)-3-phosphoshikimate. Phosphoenolpyruvate + Shikimate 3-phosphate <=> Orthophosphate + 5-O-(1-Carboxyvinyl)-3-phosphoshikimate (R03460, EC 2.5.1.19). Catalysed by 3-phosphoshikimate 1-carboxyvinyltransferase: aroA (LAX80_009455).
Step 7: 5-O-(1-Carboxyvinyl)-3-phosphoshikimate => Chorismate. 5-O-(1-Carboxyvinyl)-3-phosphoshikimate <=> Chorismate + Orthophosphate (R01714, EC 4.2.3.5). Catalysed by chorismate synthase: aroC (LAX80_009480).

[Reaction sequence 6]
Step 1: Chorismate => Anthranilate. Chorismate + Ammonia <=> Anthranilate + Pyruvate + H2O (R00985, EC 4.1.3.27). Catalysed by anthranilate synthase component I: trpE (LAX80_007830); anthranilate synthase component II: LAX80_007825. Alternatively: Chorismate + L-Glutamine <=> Anthranilate + Pyruvate + L-Glutamate (R00986, EC 4.1.3.27). Catalysed by anthranilate synthase component I: trpE; anthranilate synthase component II: LAX80_007825.
Step 2: Anthranilate => N-(5-Phospho-D-ribosyl)anthranilate. N-(5-Phospho-D-ribosyl)anthranilate + Diphosphate <=> Anthranilate + 5-Phospho-alpha-D-ribose 1-diphosphate (R01073, EC 2.4.2.18). Catalysed by anthranilate phosphoribosyltransferase: trpD (LAX80_007820).
Step 3: N-(5-Phospho-D-ribosyl)anthranilate <=> 1-(2-Carboxyphenylamino)-1-deoxy-D-ribulose 5-phosphate (R03509, EC 5.3.1.24). Catalysed by phosphoribosylanthranilate isomerase: LAX80_007810.
Step 4: 1-(2-Carboxyphenylamino)-1-deoxy-D-ribulose 5-phosphate => Indoleglycerol phosphate. 1-(2-Carboxyphenylamino)-1-deoxy-D-ribulose 5-phosphate <=> Indoleglycerol phosphate + CO2 + H2O (R03508, EC 4.1.1.48). Catalysed by indole-3-glycerol phosphate synthase: trpC (LAX80_007815).
Step 5: Indoleglycerol phosphate => L-Tryptophan. L-Serine + Indoleglycerol phosphate <=> L-Tryptophan + D-Glyceraldehyde 3-phosphate + H2O (R02722, EC 4.2.1.20). Catalysed by tryptophan synthase alpha chain: trpA (LAX80_007800); tryptophan synthase beta chain: trpB (LAX80_007805).

[Reaction sequence 7]
Step 1: Glycerone phosphate <=> D-Glyceraldehyde 3-phosphate. D-Glyceraldehyde 3-phosphate <=> Glycerone phosphate (R01015, EC 5.3.1.1). Catalysed by triosephosphate isomerase (TIM): tpiA (LAX80_011860).
Step 2: D-Glyceraldehyde 3-phosphate <=> 3-Phospho-D-glyceroyl phosphate. D-Glyceraldehyde 3-phosphate + Orthophosphate + NAD+ <=> 3-Phospho-D-glyceroyl phosphate + NADH + H+ (R01061, EC 1.2.1.12). Catalysed by glyceraldehyde 3-phosphate dehydrogenase (phosphorylating): gap (LAX80_011870).
Step 3: 3-Phospho-D-glyceroyl phosphate <=> 3-Phospho-D-glycerate. ATP + 3-Phospho-D-glycerate <=> ADP + 3-Phospho-D-glyceroyl phosphate (R01512, EC 2.7.2.3). Catalysed by phosphoglycerate kinase: LAX80_011865.
Step 4: 3-Phospho-D-glycerate <=> 2-Phospho-D-glycerate. 2-Phospho-D-glycerate <=> 3-Phospho-D-glycerate (R01518, EC 5.4.2.11, 5.4.2.12). Catalysed by 2,3-bisphosphoglycerate-dependent phosphoglycerate mutase: gpmA (LAX80_010825); 2,3-bisphosphoglycerate-independent phosphoglycerate mutase: gpmI (LAX80_011855).
Step 5: 2-Phospho-D-glycerate <=> Phosphoenolpyruvate. 2-Phospho-D-glycerate <=> Phosphoenolpyruvate + H2O (R00658, EC 4.2.1.11). Catalysed by enolase 1/2/3: eno (LAX80_011850).
Step 6: Phosphoenolpyruvate => Pyruvate. ATP + Pyruvate <=> ADP + Phosphoenolpyruvate (R00200, EC 2.7.1.40). Catalysed by pyruvate kinase: pyk (LAX80_007520).

[Reaction sequence 8]
Step 1: L-Glutamate => N-Acetyl-L-glutamate. Acetyl-CoA + L-Glutamate <=> CoA + N-Acetyl-L-glutamate (R00259, EC 2.3.1.1). Catalysed by glutamate N-acetyltransferase / amino-acid N-acetyltransferase: argJ (LAX80_007620).
Step 2: N-Acetyl-L-glutamate => N-Acetyl-L-glutamate 5-phosphate. ATP + N-Acetyl-L-glutamate <=> ADP + N-Acetyl-L-glutamate 5-phosphate (R02649, EC 2.7.2.8). Catalysed by acetylglutamate kinase: argB (LAX80_007615).
Step 3: N-Acetyl-L-glutamate 5-phosphate => N-Acetyl-L-glutamate 5-semialdehyde. N-Acetyl-L-glutamate 5-semialdehyde + Orthophosphate + NADP+ <=> N-Acetyl-L-glutamate 5-phosphate + NADPH + H+ (R03443, EC 1.2.1.38). Catalysed by N-acetyl-gamma-glutamyl-phosphate reductase: argC (LAX80_007625).
Step 4: N-Acetyl-L-glutamate 5-semialdehyde => N-Acetylornithine. N-Acetylornithine + 2-Oxoglutarate <=> N-Acetyl-L-glutamate 5-semialdehyde + L-Glutamate (R02283, EC 2.6.1.11). Catalysed by acetylornithine/N-succinyldiaminopimelate aminotransferase: LAX80_007610.
Step 5: N-Acetylornithine => L-Ornithine. N-Acetylornithine + L-Glutamate <=> L-Ornithine + N-Acetyl-L-glutamate (R02282, EC 2.3.1.35). Catalysed by glutamate N-acetyltransferase / amino-acid N-acetyltransferase: argJ.

[Reaction sequence 9]
Step 1: D-Fructose 6-phosphate + D-Glyceraldehyde 3-phosphate <=> D-Erythrose 4-phosphate + D-Xylulose 5-phosphate (R01067, EC 2.2.1.1). Catalysed by transketolase: tkt (LAX80_006185), tkt (LAX80_013005).
Step 2: D-Erythrose 4-phosphate + D-Fructose 6-phosphate <=> Sedoheptulose 7-phosphate + D-Glyceraldehyde 3-phosphate. Sedoheptulose 7-phosphate + D-Glyceraldehyde 3-phosphate <=> D-Erythrose 4-phosphate + D-Fructose 6-phosphate (R08575, EC 2.2.1.2). Catalysed by transaldolase: fsa (LAX80_013450).
Step 3: Sedoheptulose 7-phosphate + D-Glyceraldehyde 3-phosphate <=> D-Ribose 5-phosphate + D-Xylulose 5-phosphate (R01641, EC 2.2.1.1). Catalysed by transketolase: tkt.
Step 4: D-Xylulose 5-phosphate <=> D-Ribulose 5-phosphate. D-Ribulose 5-phosphate <=> D-Xylulose 5-phosphate (R01529, EC 5.1.3.1). Catalysed by ribulose-phosphate 3-epimerase: rpe (LAX80_008930), rpe (LAX80_013000), LAX80_013010.
Step 5: D-Ribulose 5-phosphate <=> D-Ribose 5-phosphate. D-Ribose 5-phosphate <=> D-Ribulose 5-phosphate (R01056, EC 5.3.1.6). Catalysed by ribose 5-phosphate isomerase A: rpiA (LAX80_004510); ribose 5-phosphate isomerase B: rpiB (LAX80_013015), rpiB (LAX80_013075).

[Reaction sequence 10]
Step 1: Oxaloacetate + Acetyl-CoA => Citrate. Citrate + CoA <=> Acetyl-CoA + H2O + Oxaloacetate (R00351, EC 2.3.3.5). Catalysed by 2-methylcitrate synthase: citZ (LAX80_007505).
Step 2: Citrate => Isocitrate. Citrate <=> cis-Aconitate + H2O (R01325, EC 4.2.1.3). Catalysed by aconitate hydratase A / 2-methylisocitrate dehydratase: acnA (LAX80_007870). Then: Isocitrate <=> cis-Aconitate + H2O (R01900, EC 4.2.1.3). Catalysed by aconitate hydratase A / 2-methylisocitrate dehydratase: acnA. Alternatively: Citrate <=> Isocitrate (R01324, EC 4.2.1.3). Catalysed by aconitate hydratase A / 2-methylisocitrate dehydratase: acnA.
Step 3: Isocitrate => 2-Oxoglutarate. Isocitrate + NADP+ <=> Oxalosuccinate + NADPH + H+ (R01899, EC 1.1.1.42). Catalysed by isocitrate dehydrogenase: icd (LAX80_007500). Then: Oxalosuccinate <=> 2-Oxoglutarate + CO2 (R00268, EC 1.1.1.42). Catalysed by isocitrate dehydrogenase: icd. Alternatively: Isocitrate + NADP+ <=> 2-Oxoglutarate + CO2 + NADPH + H+ (R00267, EC 1.1.1.42). Catalysed by isocitrate dehydrogenase: icd.

[Reaction sequence 11]
Step 1: L-Glutamate => L-Glutamyl 5-phosphate. ATP + L-Glutamate <=> ADP + L-Glutamyl 5-phosphate (R00239, EC 2.7.2.11). Catalysed by glutamate 5-kinase: proB (LAX80_005950).
Step 2: L-Glutamyl 5-phosphate => L-Glutamate 5-semialdehyde. L-Glutamate 5-semialdehyde + Orthophosphate + NADP+ <=> L-Glutamyl 5-phosphate + NADPH + H+ (R03313, EC 1.2.1.41). Catalysed by glutamate-5-semialdehyde dehydrogenase: LAX80_005945.
Step 3: L-Glutamate 5-semialdehyde => (S)-1-Pyrroline-5-carboxylate. L-Glutamate 5-semialdehyde <=> (S)-1-Pyrroline-5-carboxylate + H2O (R03314). Non-enzymatic.
Step 4: (S)-1-Pyrroline-5-carboxylate => L-Proline. L-Proline + NADP+ <=> (S)-1-Pyrroline-5-carboxylate + NADPH + H+ (R01251, EC 1.5.1.2). Catalysed by pyrroline-5-carboxylate reductase: proC (LAX80_001775), proG (LAX80_006595).

[Reaction sequence 12]
Step 1: Carbamoyl phosphate + L-Ornithine => L-Citrulline. Carbamoyl phosphate + L-Ornithine <=> Orthophosphate + L-Citrulline (R01398, EC 2.1.3.3). Catalysed by ornithine carbamoyltransferase: argF (LAX80_007605).
Step 2: L-Citrulline + L-Aspartate => N-(L-Arginino)succinate. ATP + L-Citrulline + L-Aspartate <=> AMP + Diphosphate + N-(L-Arginino)succinate (R01954, EC 6.3.4.5). Catalysed by argininosuccinate synthase: LAX80_010220.
Step 3: N-(L-Arginino)succinate => L-Arginine + Fumarate. N-(L-Arginino)succinate <=> Fumarate + L-Arginine (R01086, EC 4.3.2.1). Catalysed by argininosuccinate lyase: argH (LAX80_010225).

[Reaction sequence 13]
Step 1: L-Serine => O-Acetyl-L-serine. L-Serine + Acetyl-CoA <=> O-Acetyl-L-serine + CoA (R00586, EC 2.3.1.30). Catalysed by serine O-acetyltransferase: cysE (LAX80_001140).
Step 2: O-Acetyl-L-serine + Hydrogen sulfide => L-Cysteine. O-Acetyl-L-serine + Hydrogen sulfide <=> L-Cysteine + Acetate (R00897, EC 2.5.1.47). Catalysed by cysteine synthase: cysK (LAX80_000990).

[Reaction sequence 14 (genes listed for only part of it)]
Step 1: L-Aspartate => 4-Phospho-L-aspartate. Reaction R00480 (LAX80_005740, dapG, LAX80_011455), as in step 1 of reaction sequence 2.
Step 2: 4-Phospho-L-aspartate => L-Aspartate 4-semialdehyde. Reaction R02291 (LAX80_006845), as in step 2 of reaction sequence 2.
Step 3: L-Aspartate 4-semialdehyde => (2S,4S)-4-Hydroxy-2,3,4,5-tetrahydrodipicolinate. Reaction R10147 (dapA), as in step 3 of reaction sequence 2.
Step 4: (2S,4S)-4-Hydroxy-2,3,4,5-tetrahydrodipicolinate => 2,3,4,5-Tetrahydrodipicolinate. Reaction R04198 (dapB), as in step 4 of reaction sequence 2. Alternatively: Reaction R04199 (dapB), as in step 4 of reaction sequence 2.
Step 5: 2,3,4,5-Tetrahydrodipicolinate => N-Succinyl-2-L-amino-6-oxoheptanedioate. Reaction R04365. No gene is listed for this step.
Step 6: N-Succinyl-2-L-amino-6-oxoheptanedioate => N-Succinyl-LL-2,6-diaminoheptanedioate. N-Succinyl-LL-2,6-diaminoheptanedioate + 2-Oxoglutarate <=> N-Succinyl-2-L-amino-6-oxoheptanedioate + L-Glutamate (R04475, EC 2.6.1.17). Catalysed by acetylornithine/N-succinyldiaminopimelate aminotransferase: LAX80_007610.
Step 7: N-Succinyl-LL-2,6-diaminoheptanedioate => LL-2,6-Diaminoheptanedioate. N-Succinyl-LL-2,6-diaminoheptanedioate + H2O <=> Succinate + LL-2,6-Diaminoheptanedioate (R02734, EC 3.5.1.18). Catalysed by succinyl-diaminopimelate desuccinylase: LAX80_001285, pepV (LAX80_007765).
Step 8: LL-2,6-Diaminoheptanedioate => meso-2,6-Diaminoheptanedioate. Reaction R02735 (dapF), as in step 8 of reaction sequence 2.
Step 9: meso-2,6-Diaminoheptanedioate => L-Lysine. Reaction R00451 (lysA), as in step 9 of reaction sequence 2.

[Reaction sequence 15]
Step 1: Chorismate <=> Prephenate (R01715, EC 5.4.99.5). Catalysed by chorismate mutase: aroH (LAX80_009470); 3-deoxy-7-phosphoheptulonate synthase / chorismate mutase: LAX80_007665.
Step 2: Prephenate => Phenylpyruvate. Prephenate <=> Phenylpyruvate + H2O + CO2 (R01373, EC 4.2.1.51). Catalysed by prephenate dehydratase: pheA (LAX80_007350).
Step 3: Phenylpyruvate => L-Phenylalanine. L-Phenylalanine + 2-Oxoglutarate <=> Phenylpyruvate + L-Glutamate (R00694, EC 2.6.1.1, 2.6.1.9). Catalysed by aspartate aminotransferase: LAX80_009325; histidinol-phosphate aminotransferase: hisC.

[Reaction sequence 16]
Step 1: Chorismate => Prephenate. Reaction R01715 (aroH, LAX80_007665), as in step 1 of reaction sequence 15.
Step 2: Prephenate => 3-(4-Hydroxyphenyl)pyruvate. Prephenate + NAD+ <=> 3-(4-Hydroxyphenyl)pyruvate + CO2 + NADH + H+ (R01728, EC 1.3.1.12). Catalysed by prephenate dehydrogenase: LAX80_009460.
Step 3: 3-(4-Hydroxyphenyl)pyruvate => L-Tyrosine. L-Tyrosine + 2-Oxoglutarate <=> 3-(4-Hydroxyphenyl)pyruvate + L-Glutamate (R00734, EC 2.6.1.1, 2.6.1.9). Catalysed by aspartate aminotransferase: LAX80_009325; histidinol-phosphate aminotransferase: hisC.

[Reaction sequence 17 (genes listed for only part of it)]
Step 1: Pyruvate => (R)-2-Methylmalate. Reaction R07399. No gene is listed for this step.
Step 2: (R)-2-Methylmalate => 2-Methylmaleate. (R)-2-Methylmalate <=> 2-Methylmaleate + H2O (R03896, EC 4.2.1.35). Catalysed by 3-isopropylmalate/(R)-2-methylmalate dehydratase large subunit: leuC (LAX80_009755); 3-isopropylmalate/(R)-2-methylmalate dehydratase small subunit: leuD (LAX80_009760).
Step 3: 2-Methylmaleate => D-erythro-3-Methylmalate. 2-Methylmaleate + H2O <=> D-erythro-3-Methylmalate (R03898, EC 4.2.1.35). Catalysed by 3-isopropylmalate/(R)-2-methylmalate dehydratase large subunit: leuC; 3-isopropylmalate/(R)-2-methylmalate dehydratase small subunit: leuD.
Step 4: D-erythro-3-Methylmalate => 2-Oxobutanoate. 2-Oxobutanoate + CO2 + NADH + H+ <=> D-erythro-3-Methylmalate + NAD+ (R00994, EC 1.1.1.85). Catalysed by 3-isopropylmalate dehydrogenase: leuB (LAX80_009750).

[Reaction sequence 18 (genes listed for only part of it)]
Step 1: L-Methionine => S-Adenosyl-L-methionine. Orthophosphate + Diphosphate + S-Adenosyl-L-methionine <=> ATP + L-Methionine + H2O (R00177, EC 2.5.1.6). Catalysed by S-adenosylmethionine synthetase: metK (LAX80_007985).
Step 2: S-Adenosyl-L-methionine => S-Adenosyl-L-homocysteine. Reaction R10404. No gene is listed for this step.
Step 3: S-Adenosyl-L-homocysteine => S-Ribosyl-L-homocysteine. S-Adenosyl-L-homocysteine + H2O <=> S-Ribosyl-L-homocysteine + Adenine (R00194, EC 3.2.2.9). Catalysed by adenosylhomocysteine nucleosidase: LAX80_007130.
Step 4: S-Ribosyl-L-homocysteine => L-Homocysteine. S-Ribosyl-L-homocysteine <=> (S)-4,5-Dihydroxypentane-2,3-dione + L-Homocysteine (R01291, EC 4.4.1.21). Catalysed by S-ribosylhomocysteine lyase: LAX80_006090.
Step 5: L-Homocysteine => L-Cystathionine. Reaction R10305. No gene is listed for this step.
Step 6: L-Cystathionine => L-Cysteine. Reaction R01001. No gene is listed for this step.

[Reaction sequence 19 (genes listed for only part of it)]
Step 1: 3-Phospho-D-glycerate <=> 3-Phosphonooxypyruvate. 3-Phospho-D-glycerate + NAD+ <=> 3-Phosphonooxypyruvate + NADH + H+ (R01513, EC 1.1.1.95). Catalysed by D-3-phosphoglycerate dehydrogenase / 2-oxoglutarate reductase: LAX80_013830.
Step 2: 3-Phosphonooxypyruvate <=> O-Phospho-L-serine. O-Phospho-L-serine + 2-Oxoglutarate <=> 3-Phosphonooxypyruvate + L-Glutamate (R04173, EC 2.6.1.52). Catalysed by phosphoserine aminotransferase: serC (LAX80_013835).
Step 3: O-Phospho-L-serine => L-Serine. Reaction R00582. No gene is listed for this step.

[Reaction sequence 20 (genes listed for only part of it)]
Step 1: D-Ribulose 5-phosphate + Formaldehyde <=> D-arabino-Hex-3-ulose 6-phosphate. Reaction R05338. No gene is listed for this step.
Step 2: D-arabino-Hex-3-ulose 6-phosphate <=> D-Fructose 6-phosphate. Reaction R05339. No gene is listed for this step.
Step 3: D-Fructose 6-phosphate <=> D-Fructose 1,6-bisphosphate. ATP + D-Fructose 6-phosphate <=> ADP + D-Fructose 1,6-bisphosphate (R00756, EC 2.7.1.11). Catalysed by 6-phosphofructokinase 1: pfkA (LAX80_007525).
Step 4: D-Fructose 1,6-bisphosphate <=> D-Glyceraldehyde 3-phosphate. D-Fructose 1,6-bisphosphate <=> Glycerone phosphate + D-Glyceraldehyde 3-phosphate (R01068, EC 4.1.2.13). Catalysed by fructose-bisphosphate aldolase, class II: LAX80_010480, LAX80_010485.

[Further reactions]
- L-Threonine => 2-Oxobutanoate. L-Threonine <=> 2-Oxobutanoate + Ammonia (R00996, EC 4.3.1.19). Catalysed by threonine dehydratase: ilvA (LAX80_009765).
- O-Phospho-L-homoserine => L-Threonine. O-Phospho-L-homoserine + H2O <=> L-Threonine + Orthophosphate (R01466, EC 4.2.3.1). Catalysed by threonine synthase: thrC (LAX80_012325).
- L-Arogenate => L-Phenylalanine. L-Arogenate <=> L-Phenylalanine + H2O + CO2 (R00691, EC 4.2.1.51). Catalysed by prephenate dehydratase: pheA.
- D-Ribose 5-phosphate => 5-Phospho-alpha-D-ribose 1-diphosphate. ATP + D-Ribose 5-phosphate <=> AMP + 5-Phospho-alpha-D-ribose 1-diphosphate (R01049, EC 2.7.6.1). Catalysed by ribose-phosphate pyrophosphokinase: LAX80_000905, LAX80_002275.
- Pyruvate => Oxaloacetate. ATP + Pyruvate + HCO3- <=> ADP + Orthophosphate + Oxaloacetate (R00344, EC 6.4.1.1). Catalysed by pyruvate carboxylase: LAX80_004940.
- 3-Methyl-2-oxobutanoic acid => alpha-Isopropylmalate. alpha-Isopropylmalate + CoA <=> Acetyl-CoA + 3-Methyl-2-oxobutanoic acid + H2O (R01213, EC 2.3.3.13). Catalysed by 2-isopropylmalate synthase: LAX80_009745.
- alpha-Isopropylmalate => (2R,3S)-3-Isopropylmalate. (2R,3S)-3-Isopropylmalate <=> alpha-Isopropylmalate (R10170, EC 4.2.1.33). Catalysed by 3-isopropylmalate/(R)-2-methylmalate dehydratase large subunit: leuC; 3-isopropylmalate/(R)-2-methylmalate dehydratase small subunit: leuD.
- (2R,3S)-3-Isopropylmalate => 4-Methyl-2-oxopentanoate. (2R,3S)-3-Isopropylmalate + NAD+ <=> 4-Methyl-2-oxopentanoate + CO2 + NADH + H+ (R10052, EC 1.1.1.85). Catalysed by 3-isopropylmalate dehydrogenase: leuB.
- L-Aspartate <=> Oxaloacetate. L-Aspartate + 2-Oxoglutarate <=> Oxaloacetate + L-Glutamate (R00355, EC 2.6.1.1). Catalysed by aspartate aminotransferase: LAX80_009325.
- L-Aspartate => L-Asparagine. ATP + L-Aspartate + L-Glutamine + H2O <=> AMP + Diphosphate + L-Asparagine + L-Glutamate (R00578, EC 6.3.5.4). Catalysed by asparagine synthase (glutamine-hydrolysing): asnB (LAX80_007980).
- L-Glutamate => L-Glutamine. ATP + L-Glutamate + Ammonia <=> ADP + Orthophosphate + L-Glutamine (R00253, EC 6.3.1.2). Catalysed by glutamine synthetase: glnA (LAX80_006155).
- L-Glutamine => L-Glutamate. 2 L-Glutamate + NADP+ <=> L-Glutamine + 2-Oxoglutarate + NADPH + H+ (R00114, EC 1.4.1.13). Catalysed by glutamate synthase (NADPH) large chain: gltB (LAX80_008475); glutamate synthase (NADPH) small chain: LAX80_008470.
- Glycine <=> L-Serine. 5,10-Methylenetetrahydrofolate + Glycine + H2O <=> Tetrahydrofolate + L-Serine (R00945, EC 2.1.2.1). Catalysed by glycine hydroxymethyltransferase: LAX80_012290.
- L-Serine => Pyruvate. L-Serine <=> Pyruvate + Ammonia (R00220, EC 4.3.1.17, 4.3.1.19). Catalysed by L-serine dehydratase: sdaAA (LAX80_008900), sdaAB (LAX80_008905); threonine dehydratase: ilvA.
- (S)-1-Pyrroline-5-carboxylate => L-Proline. L-Proline + NAD+ <=> (S)-1-Pyrroline-5-carboxylate + NADH + H+ (R01248, EC 1.5.1.2). Catalysed by pyrroline-5-carboxylate reductase: proC, proG.
- O-Phospho-L-serine => L-Cysteine. O-Phospho-L-serine + Hydrogen sulfide <=> L-Cysteine + Orthophosphate (R07274, EC 2.5.1.47). Catalysed by cysteine synthase: cysK.
- L-Histidinol => L-Histidine. L-Histidinol + 2 NAD+ + H2O <=> L-Histidine + 2 NADH + 2 H+ (R01158, EC 1.1.1.23). Catalysed by histidinol dehydrogenase: hisD.
- L-Leucine <=> 4-Methyl-2-oxopentanoate. L-Leucine + 2-Oxoglutarate <=> 4-Methyl-2-oxopentanoate + L-Glutamate (R01090, EC 2.6.1.42). Catalysed by branched-chain amino acid aminotransferase: LAX80_004525.

The pathway described above: Biosynthesis of amino acids - Listeria marthii
KEGG pathway lmar01230
Class: Pathway map

This map presents a modular architecture of the biosynthesis pathways of twenty amino acids, which may be viewed as consisting of the core part and its extensions. The core part is the KEGG module for conversion of three-carbon compounds from glyceraldehyde-3P to pyruvate, together with the pathways around serine and glycine. This KEGG module is the most conserved one in the KEGG MODULE database and is found in almost all the completely sequenced genomes. The extensions are the pathways containing the reaction modules RM001, RM033, RM032, and RM002 for biosynthesis of branched-chain amino acids (left) and basic amino acids (bottom), and the pathways for biosynthesis of histidine and aromatic amino acids (top right). It is interesting to note that the so-called essential amino acids that cannot be synthesized in human and other organisms generally appear in these extensions. Furthermore, the bottom extension of basic amino acids appears to be most divergent containing multiple pathways for lysine biosynthesis and multiple gene sets for arginine biosynthesis.

[Modules complete in this genome]
- Valine/isoleucine biosynthesis, pyruvate => valine / 2-oxobutanoate => isoleucine (M00019)
- Cysteine biosynthesis, serine => cysteine (M00021)
- Shikimate pathway, phosphoenolpyruvate + erythrose-4P => chorismate (M00022)
- Tryptophan biosynthesis, chorismate => tryptophan (M00023)
- Histidine biosynthesis, PRPP => histidine (M00026)
- Ornithine biosynthesis, glutamate => ornithine (M00028)
- Citrate cycle, first carbon oxidation, oxaloacetate => 2-oxoglutarate (M00010)
- Glycolysis, core module involving three-carbon compounds (M00002)
- PRPP biosynthesis, ribose-5P => PRPP (M00005)
- Lysine biosynthesis, acetyl-DAP pathway, aspartate => lysine (M00525)
- Pentose phosphate pathway, non-oxidative phase, fructose-6P => ribose-5P (M00007)
- Proline biosynthesis, glutamate => proline (M00015)
- Methionine biosynthesis, aspartate => homoserine => methionine (M00017)
- Threonine biosynthesis, aspartate => homoserine => threonine (M00018)
- Isoleucine biosynthesis, threonine => 2-oxobutanoate => isoleucine (M00570)
- Leucine biosynthesis, 2-oxoisovalerate => 2-oxoisocaproate (M00432)
- Arginine biosynthesis, ornithine => arginine (M00844)
